A KEGG organism pathway
Organism: Pseudomonas sp. KUIN-1 (Prokaryotes > Bacteria > other Gammaproteobacteria > Pseudomonas)
Derived from the reference map by orthology, which does not show that the pathway is active here.

[Reactions]
* 4-Hydroxy-2-oxopentanoate => Acetaldehyde. Acetaldehyde + Pyruvate <=> 4-Hydroxy-2-oxopentanoate (R00750, EC 4.1.3.39). Catalysed by 4-hydroxy 2-oxovalerate aldolase: KUIN1_29910.
* 5-Carboxy-2-pentenoyl-CoA => (3S)-3-Hydroxyadipyl-CoA. 5-Carboxy-2-pentenoyl-CoA + H2O <=> (3S)-3-Hydroxyadipyl-CoA (R06942, EC 4.2.1.17). Catalysed by enoyl-CoA hydratase: KUIN1_29490.
* Phenylpyruvate <=> L-Phenylalanine. L-Phenylalanine + 2-Oxoglutarate <=> Phenylpyruvate + L-Glutamate (R00694, EC 2.6.1.1, 2.6.1.57, 2.6.1.9). Catalysed by aspartate aminotransferase: aspB (KUIN1_27050); histidinol-phosphate aminotransferase: hisC (KUIN1_41120); aromatic-amino-acid transaminase: KUIN1_19590, KUIN1_49440.
* D-Phenylalanine => Phenylpyruvate. D-Phenylalanine + H2O + Quinone <=> Phenylpyruvate + Ammonia + Hydroquinone (R01374, EC 1.4.5.1). Catalysed by D-amino-acid dehydrogenase: dadA (KUIN1_02360).
* Phenylpyruvate => 2-Hydroxyphenylacetate. Phenylpyruvate + Oxygen <=> 2-Hydroxyphenylacetate + CO2 (R01372, EC 1.13.11.27). Catalysed by 4-hydroxyphenylpyruvate dioxygenase: KUIN1_32900.
* 2-Phenylacetamide => Phenylacetic acid. 2-Phenylacetamide + H2O <=> Phenylacetic acid + Ammonia (R02540, EC 3.5.1.4). Catalysed by amidase: KUIN1_22030, KUIN1_22580, KUIN1_42680.
* L-Phenylalanine => N-Acetyl-L-phenylalanine. Acetyl-CoA + L-Phenylalanine <=> CoA + N-Acetyl-L-phenylalanine (R00693, EC 2.3.1.53). Catalysed by L-phenylalanine/L-methionine N-acetyltransferase: KUIN1_23430, KUIN1_09000.
* L-Phenylalanine => 2-Phenylacetamide. L-Phenylalanine + Oxygen <=> 2-Phenylacetamide + CO2 (R00698, EC 1.11.1.21). Catalysed by catalase-peroxidase: katG (KUIN1_42070).
* Phenethylamine <=> Phenylacetaldehyde. Phenethylamine + Oxygen + H2O <=> Phenylacetaldehyde + Ammonia + Hydrogen peroxide (R02613, EC 1.4.3.4). Catalysed by monoamine oxidase: KUIN1_28050, KUIN1_04660.
* L-Phenylalanine => L-Tyrosine. Tetrahydrobiopterin + L-Phenylalanine + Oxygen <=> Dihydrobiopterin + L-Tyrosine + H2O (R01795, EC 1.14.16.1). Catalysed by phenylalanine-4-hydroxylase: phhA (KUIN1_35400).

This pathway is Phenylalanine metabolism - Pseudomonas sp. KUIN-1.
KEGG pathway psku00360
Class: Metabolism > Amino acid metabolism
